UDP-N-acetylmuramoyl-pentapeptide biosynthesis III (meso-diaminopimelate containing) in an organism or community that the file does not name
Subsystem of output_orthofinder_from_sf301 (PaulineGHG/aucomana), a genome-scale metabolic model of an organism or community that the file does not name. It holds 4 reactions and 5 genes.

1. D-alanine-D-alanine ligase B
   2 D-alanine + ATP -> H+ + D-alanyl-D-alanine + phosphate + ADP  (cytosol)
   Genes: (c0110) or (c0487)

2. UDP-N-glucosamine 1-carboxyvinyltransferase
   UDP-N-acetyl-α-D-glucosamine + phosphoenolpyruvate -> UDP-N-acetyl-α-D-glucosamine-enolpyruvate + phosphate  (cytosol)
   Genes: c3947

3. UDP-N-acetylenolpyruvoylglucosamine reductase
   H+ + NADPH + UDP-N-acetyl-α-D-glucosamine-enolpyruvate -> NADP+ + UDP-N-acetyl-α-D-muramate  (cytosol)
   Genes: c4931

4. L-alanine adding enzyme, UDP-N-acetyl-muramate:alanine ligase
   L-alanine + ATP + UDP-N-acetyl-α-D-muramate -> H+ + UDP-N-acetyl-α-D-muramoyl-L-alanine + phosphate + ADP  (cytosol)
   Genes: c0109